AGORA2 Acinetobacter baumannii ABNIH18: genome-scale metabolic model of Acinetobacter baumannii ABNIH18 (version 2.01)
AGORA2 reconstructs the metabolism of human-associated microbes: drafts from KBase/ModelSEED refined with the DEMETER pipeline (Heinken et al. 2023, PMID 36658342).

The model has 1547 reactions, 1350 metabolites and 803 genes. Metabolites by compartment: cytosol 1066, extracellular space 142, periplasm 142.

Subsystems (reactions, genes):
- Transport, periplasmatic: 305, 0
- Glycerophospholipid metabolism: 182, 24
- Exchange/demand reaction: 156, 105
- Fatty acid synthesis: 131, 27
- Nucleotide interconversion: 56, 34
- Valine, leucine, and isoleucine metabolism: 36, 46
- Cell wall biosynthesis: 34, 19
- Lipopolysaccharide biosynthesis: 30, 11
- Arginine and proline metabolism: 26, 29
- Glycolysis/gluconeogenesis: 25, 36
- Folate metabolism: 24, 21
- Methionine and cysteine metabolism: 22, 25
- Ubiquinone and other terpenoid-quinone biosynthesis: 20, 8
- Glycine, serine, alanine, and threonine metabolism: 20, 27
- Citric acid cycle: 19, 22
- NAD metabolism: 19, 19
- Reactions with no subsystem: 19, 7
- Peptide metabolism: 18, 6
- Phenylalanine metabolism: 18, 25
- Histidine metabolism: 17, 22
- Pyruvate metabolism: 16, 27
- Pentose phosphate pathway: 16, 14
- Biotin metabolism: 15, 7
- Terpenoid backbone biosynthesis: 14, 8
- Glyoxylate and dicarboxylate metabolism: 14, 17
- Purine catabolism: 13, 14
- Vitamin B12 metabolism: 13, 8
- Vitamin B2 metabolism: 13, 12
- Butanoate metabolism: 12, 24
- Purine synthesis: 12, 11
- Thiamine metabolism: 12, 13
- Benzoate degradation: 11, 18
- Tryptophan metabolism: 11, 22
- CoA synthesis: 11, 8
- Lysine metabolism: 10, 17
- Vitamin B6 metabolism: 10, 9
- Glutamate metabolism: 10, 13
- Alanine and aspartate metabolism: 10, 18
- Tyrosine metabolism: 9, 14
- Pyrimidine synthesis: 9, 17
- Heme synthesis: 9, 8
- Propanoate metabolism: 8, 10
- Fatty acid oxidation: 8, 11
- Sulfur metabolism: 8, 12
- Pyrimidine catabolism: 8, 6
- Glutathione metabolism: 7, 11
- Urea cycle: 7, 8
- Aminosugar metabolism: 7, 7
- Drug metabolism: 6, 2
- Beta-alanine metabolism: 5, 9
- Unassigned: 5, 4
- Pentose and glucuronate interconversions: 4, 6
- Naphthalene degradation: 4, 2
- Others: 4, 8
- Tetrahydrobiopterin metabolism: 3, 3
- Cholesterol metabolism: 3, 2
- Fructose and mannose metabolism: 3, 4
- Nucleotide salvage pathway: 3, 2
- Inositol phosphate metabolism: 3, 1
- Nitrogen metabolism: 3, 2
- ROS detoxification: 3, 10
- Polycyclic aromatic hydrocarbon degradation: 2, 1
- Nucleotide sugar metabolism: 2, 0
- Galactose metabolism: 2, 3
- tRNA Charging: 2, 2
- Starch and sucrose metabolism: 2, 2
- Carbon fixation pathways in prokaryotes: 1, 6
- Aminobenzoate degradation: 1, 1
- Phosphonate and phosphinate metabolism: 1, 1
- Miscellaneous: 1, 2
- Biosynthesis of siderophore group nonribosomal peptides: 1, 1
- Transport, extracellular: 1, 1
- Aminophosphonate metabolism: 1, 1
- Oxidative phosphorylation: 1, 1